Thiamine metabolism in Methanosarcina barkeri str. Fusaro
Subsystem of Methanosarcina_barkeri_str._fusaro_SEED_model (yw595/SEED), a genome-scale metabolic model of Methanosarcina barkeri str. Fusaro. It holds 5 reactions and 5 genes.
The model file names no subsystems; reactions are grouped by the subsystem or pathway that their identifiers have in BiGG, VMH, KEGG or MetaCyc, so a group may be only a fragment of its pathway.

- ATP + 4-Methyl-5--2-hydroxyethyl-thiazole ⇌ ADP + 4-Methyl-5--2-phosphoethyl-thiazole in the cytosol. ATP:4-methyl-5-(2-hydroxyethyl)-thiazole 2-phosphotransferase (EC 2.7.1.50), encoded by peg.1564.
- H+ + 4-Methyl-5--2-phosphoethyl-thiazole + 4-Amino-2-methyl-5-diphosphomethylpyrimidine ⇌ PPi + Thiamine phosphate in the cytosol. 2-Methyl-4-amino-5-hydroxymethylpyrimidine-diphosphate:4-methyl-5- (EC 2.5.1.3), encoded by (peg.1563) or (peg.2356) or (peg.3473).
- ATP + Thiamine phosphate ⇌ ADP + TPP in the cytosol. ATP:thiamin-phosphate phosphotransferase (EC 2.7.4.16), encoded by peg.1046.
- ATP + Toxopyrimidine ⇌ ADP + 4-Amino-5-phosphomethyl-2-methylpyrimidine in the cytosol. ATP:4-amino-5-hydroxymethyl-2-methylpyrimidine 5-phosphotransferase (EC 2.7.1.49), encoded by (peg.2356) or (peg.3473).
- ATP + 4-Amino-5-phosphomethyl-2-methylpyrimidine ⇌ ADP + 4-Amino-2-methyl-5-diphosphomethylpyrimidine in the cytosol. ATP:4-amino-2-methyl-5-phosphomethylpyrimidine phosphotransferase (EC 2.7.4.7), encoded by (peg.2356) or (peg.3473).